Cardiolipin Biosynthesis CL(i-12:0/a-17:0/i-20:0/i-12:0) (SMP0050348, PW051256)

Organism: Homo sapiens
Category: Disease

Description
Cardiolipin (CL) is an important component of the inner mitochondrial membrane where it constitutes about 20% of the total lipid composition. It is essential for the optimal function of numerous enzymes that are involved in mitochondrial energy metabolism. (Wikipedia) Cardiolipin biosynthesis occurs mainly in the mitochondria, but there also exists an alternative synthesis route for CDP-diacylglycerol that takes place in the endoplasmic reticulum. This second route may supplement this pathway. All membrane-localized enzymes are coloured dark green in the image. First, dihydroxyacetone phosphate (or glycerone phosphate) from glycolysis is used by the cytosolic enzyme glycerol-3-phosphate dehydrogenase [NAD(+)] to synthesize sn-glycerol 3-phosphate. Second, the mitochondrial outer membrane enzyme glycerol-3-phosphate acyltransferase esterifies an acyl-group to the sn-1 position of sn-glycerol 3-phosphate to form 1-acyl-sn-glycerol 3-phosphate (lysophosphatidic acid or LPA). Third, the enzyme 1-acyl-sn-glycerol-3-phosphate acyltransferase converts LPA into phosphatidic acid (PA or 1,2-diacyl-sn-glycerol 3-phosphate) by esterifying an acyl-group to the sn-2 position of the glycerol backbone. PA is then transferred to the inner mitochondrial membrane to continue cardiolipin synthesis. Fourth, magnesium-dependent phosphatidate cytidylyltransferase catalyzes the conversion of PA into CDP-diacylglycerol. Fifth, CDP-diacylglycerol--glycerol-3-phosphate 3-phosphatidyltransferase synthesizes phosphatidylglycerophosphate (PGP). Sixth, phosphatidylglycerophosphatase and protein-tyrosine phosphatase dephosphorylates PGP to form phosphatidylglycerol (PG). Last, cardiolipin synthase catalyzes the synthesis of cardiolipin by transferring a phosphatidyl group from a second CDP-diacylglycerol to PG. It requires a divalent metal cation cofactor. Newly synthesized cardiolipins undergo remodeling, a process carried out by the enzyme tafazzin. A mutated tafazzin gene disrupts this post-synthetic remodeling and causes Barth syndrome (BTHS), an X-linked human disease (PMID: 16973164). BTHS patients seem to lack acyl specificity and consequently, many potential cardiolipin species can exist (PMID: 16226238).

Proteins
Phosphatidate cytidylyltransferase 2 (CDS2, O95674); Cardiolipin synthase (CRLS1, Q9UJA2); CDP-diacylglycerol--glycerol-3-phosphate 3-phosphatidyltransferase, mitochondrial (PGS1, Q32NB8); Glycerol-3-phosphate acyltransferase 1, mitochondrial (GPAM, Q9HCL2); Glycerol-3-phosphate dehydrogenase [NAD(+)], cytoplasmic (GPD1, P21695); Phosphatidylglycerophosphatase and protein-tyrosine phosphatase 1 (PTPMT1, Q8WUK0); 1-acyl-sn-glycerol-3-phosphate acyltransferase epsilon (AGPAT5, Q9NUQ2)

Metabolites
Anteisoheptadecanoyl-CoA; CDP-DG(i-12:0/a-17:0); CDP-DG(i-20:0/i-12:0); CL(i-12:0/a-17:0/i-20:0/i-12:0); Coenzyme A; Cytidine monophosphate; Cytidine triphosphate; Dihydroxyacetone phosphate; Glycerol 3-phosphate; Hydrogen Ion; Isododecanoyl-CoA; LPA(i-12:0/0:0); NAD; NADH; PA(i-12:0/a-17:0); PG(i-12:0/a-17:0); PGP(i-12:0/a-17:0); Phosphate; Pyrophosphate; Water

Reactions
1. NADH + Dihydroxyacetone phosphate + Hydrogen Ion => NAD + Glycerol 3-phosphate; enzyme: Glycerol-3-phosphate dehydrogenase [NAD(+)], cytoplasmic (GPD1)
2. Isododecanoyl-CoA + Glycerol 3-phosphate => Coenzyme A + LPA(i-12:0/0:0); enzyme: Glycerol-3-phosphate acyltransferase 1, mitochondrial (GPAM)
3. LPA(i-12:0/0:0) + Anteisoheptadecanoyl-CoA => Coenzyme A + PA(i-12:0/a-17:0); enzyme: 1-acyl-sn-glycerol-3-phosphate acyltransferase epsilon (AGPAT5)
4. Cytidine triphosphate + PA(i-12:0/a-17:0) => CDP-DG(i-12:0/a-17:0) + Pyrophosphate; enzyme: Phosphatidate cytidylyltransferase 2 (CDS2); EC 2.7.7.41
5. CDP-DG(i-12:0/a-17:0) + Glycerol 3-phosphate => Cytidine monophosphate + PGP(i-12:0/a-17:0); enzyme: CDP-diacylglycerol--glycerol-3-phosphate 3-phosphatidyltransferase, mitochondrial (PGS1); EC 2.7.8.5
6. Water + PGP(i-12:0/a-17:0) => Phosphate + PG(i-12:0/a-17:0); enzyme: Phosphatidylglycerophosphatase and protein-tyrosine phosphatase 1 (PTPMT1)
7. CDP-DG(i-20:0/i-12:0) + PG(i-12:0/a-17:0) => Cytidine monophosphate + CL(i-12:0/a-17:0/i-20:0/i-12:0); enzyme: Cardiolipin synthase (CRLS1)

Linked pathways
Glycolysis via Dihydroxyacetone phosphate

References
PMID 16678169, PMID 21173190, PMID 22409430, PMID 18238778, PMID 16460752, PMID 24549054, PMID 7772607, PMID 14702039, PMID 17974005